One subsystem of Path2Models BMID000000141033, a genome-scale metabolic model of Pyrococcus horikoshii (strain ATCC 700860 / DSM 12428 / JCM 9974 / NBRC 100139 / OT-3): 9 reactions and 21 genes.
The model assigns no subsystems; reactions are grouped by the KEGG pathway of their KEGG reaction, so a group may be only a fragment of its pathway. Arrows are two-way because the pipeline did not curate directions.

reaction | equation | compartment | EC | gene rule | PMID
acetyl-CoA:acetoacetyl-CoA C-acetyltransferase (thioester-hydrolysing, carboxymethyl-forming) | H(+) + CoA + (3S)-3-hydroxy-3-methylglutaryl-CoA(5-) <=> acetoacetyl-CoA(4-) + H2O + acetyl-CoA(4-) | intracellular | 2.3.3.10, 4.1.3.5 | PH_RS03170 | -
Acetyl-CoA:acetyl-CoA C-acetyltransferase | CoA + acetoacetyl-CoA(4-) <=> 2 acetyl-CoA(4-) | intracellular | 2.3.1.16, 2.3.1.9 | PH_RS03165 | -
(R)-Methylmalonyl-CoA CoA-carbonylmutase | succinyl-CoA(5-) <=> (R)-methylmalonyl-CoA(5-) | intracellular | 5.4.99.2 | PH_RS01235 or PH_RS06160 | -
Methylmalonyl-CoA epimerase | (R)-methylmalonyl-CoA(5-) <=> (S)-methylmalonyl-CoA(5-) | intracellular | 5.1.99.1 | mce | -
4-methyl-2-oxopentanoate:ferredoxin oxidoreductase (decarboxylating; CoA-3-methylbutanoylating) | H(+) + CO(2) + 2 reduced ferredoxin + isovaleryl-CoA <=> CoA + 2 oxidized ferredoxin + 4-methyl-2-oxopentanoate | intracellular | 1.2.7.7 | PH_RS03175 or PH_RS03180 or porA or PH_RS03190 | -
L-Leucine:2-oxoglutarate aminotransferase | 4-methyl-2-oxopentanoate + L-glutamate <=> L-leucine zwitterion + 2-oxoglutarate | intracellular | 2.6.1.42, 2.6.1.6, 2.6.1.67 | - | -
3-methyl-2-oxobutanoate:ferredoxin oxidoreductase (decarboxylating;CoA-2-methylpropanoylating) | H(+) + CO(2) + reduced ferredoxin + isobutyryl-CoA <=> CoA + oxidized ferredoxin + 3-methyl-2-oxobutanoate | intracellular | 1.2.7.7 | PH_RS03175 or PH_RS03180 or porA or PH_RS03190 or MetaCyc_GJWR_671_MONOMER or MetaCyc_GJWR_672_MONOMER or MetaCyc_GJWR_673_MONOMER | -
(S)-3-methyl-2-oxopentanoate:ferredoxin oxidoreductase (decarboxylating; CoA-2-methylbutanoylating) | H(+) + CO(2) + 2 reduced ferredoxin + 2-methylbutanoyl-CoA <=> CoA + 2 oxidized ferredoxin + (S)-3-methyl-2-oxovalerate | intracellular | 1.2.7.7 | PH_RS03175 or PH_RS03180 or porA or PH_RS03190 | -
enzyme N6-(dihydrolipoyl)lysine:NAD+ oxidoreductase | H(+) + NADH(2-) + Enzyme N6-(lipoyl)lysine <=> dihydrolipoylprotein + NAD(+) | intracellular | 1.8.1.4 | PH_RS07835 or PH_RS07840 or PH_RS07845 or PH_RS07850 or PH_RS07855 or PH_RS07860 or PH_RS07865 or porD or porA or porB | -

Subsystem: Valine, leucine and isoleucine degradation